Pathway: Biosynthesis of secondary metabolites - Burkholderia sp. THE68 (part 2 of 2)
KEGG pathway burt01110
Organism: Burkholderia sp. THE68 (Prokaryotes > Bacteria > Betaproteobacteria > Burkholderia)
Projected from a reference pathway through KEGG orthologs, so not all of it need apply to this organism.
Only part of this genome's gene assignments is listed here.

Further reactions:
Anthraniloyl-CoA <=> 2-Methylquinolin-4-ol. Anthraniloyl-CoA + 2 Malonyl-CoA <=> 2-Methylquinolin-4-ol + 3 CO2 + 3 CoA (R12049, EC 2.3.1.-). Catalysed by acyl carrier protein: BTHE68_57780.
Indoleglycerol phosphate <=> Indole. Indoleglycerol phosphate <=> Indole + D-Glyceraldehyde 3-phosphate (R02340, EC 4.2.1.20). Catalysed by tryptophan synthase alpha chain: trpA.
L-Methionine <=> S-Adenosyl-L-methionine. Orthophosphate + Diphosphate + S-Adenosyl-L-methionine <=> ATP + L-Methionine + H2O (R00177, EC 2.5.1.6). Catalysed by S-adenosylmethionine synthetase: metK (BTHE68_25870).
L-4-Hydroxyphenylglycine + L-Arginine + L-Serine <=> Nocardicin G. 5 ATP + 3 L-4-Hydroxyphenylglycine + L-Arginine + L-Serine + H2O <=> 5 AMP + 5 Diphosphate + Nocardicin G + L-4-Hydroxyphenylglycyl-L-arginine (R10880). Catalysed by MbtH protein: BTHE68_66880.
Phosphoenolpyruvate <=> 3-Phosphonopyruvate (R00661, EC 5.4.2.9). Catalysed by phosphoenolpyruvate phosphomutase: pepM (BTHE68_06820).
3-Phosphonopyruvate <=> Phosphonoacetaldehyde. 3-Phosphonopyruvate <=> Phosphonoacetaldehyde + CO2 (R04053, EC 4.1.1.82). Catalysed by phosphonopyruvate decarboxylase: BTHE68_06830.
L-Serine <=> O-Acetyl-L-serine. L-Serine + Acetyl-CoA <=> O-Acetyl-L-serine + CoA (R00586, EC 2.3.1.30). Catalysed by serine O-acetyltransferase: BTHE68_36400.
Reduced FMN + NAD+ <=> FMN + NADH + H+ (R05705, EC 1.5.1.-). Catalysed by flavin reductase ActVB: BTHE68_47210.
Prephenate <=> L-Arogenate. Oxaloacetate + L-Arogenate <=> L-Aspartate + Prephenate (R01731, EC 2.6.1.57). Catalysed by aromatic-amino-acid transaminase: tyrB-2, tyrB-1, tyrB1.
L-Arogenate <=> L-Phenylalanine. L-Arogenate <=> L-Phenylalanine + H2O + CO2 (R00691, EC 4.2.1.51, 4.2.1.91). Catalysed by cyclohexadienyl dehydratase: pheC.
L-Glutamate + L-Cysteine => gamma-L-Glutamyl-L-cysteine. ATP + L-Glutamate + L-Cysteine <=> ADP + Orthophosphate + gamma-L-Glutamyl-L-cysteine (R00894, EC 6.3.2.2). Catalysed by glutamate---cysteine ligase: gshA_1 (BTHE68_01800), gshA_2 (BTHE68_25760).
L-Histidine => Hercynine. L-Histidine + 3 S-Adenosyl-L-methionine + H+ <=> Hercynine + 3 S-Adenosyl-L-homocysteine (R01169, EC 2.1.1.44). Catalysed by L-histidine Nalpha-methyltransferase: egtD (BTHE68_38980).
trans,trans-Farnesyl diphosphate <=> di-trans,poly-cis-Undecaprenyl diphosphate. trans,trans-Farnesyl diphosphate + 8 Isopentenyl diphosphate <=> di-trans,poly-cis-Undecaprenyl diphosphate + 8 Diphosphate (R06447, EC 2.5.1.31). Catalysed by undecaprenyl diphosphate synthase: uppS (BTHE68_10670).
trans,trans-Farnesyl diphosphate <=> all-trans-Octaprenyl diphosphate. trans,trans-Farnesyl diphosphate + 5 Isopentenyl diphosphate <=> all-trans-Octaprenyl diphosphate + 5 Diphosphate (R09248, EC 2.5.1.90). Catalysed by octaprenyl-diphosphate synthase: ispB (BTHE68_21590).
Acyl-carrier protein + Malonyl-CoA <=> Malonyl-[acyl-carrier protein]. Malonyl-CoA + Acyl-carrier protein <=> CoA + Malonyl-[acyl-carrier protein] (R01626, EC 2.3.1.39). Catalysed by [acyl-carrier-protein] S-malonyltransferase: fabD (BTHE68_17870).
Acetyl-CoA <=> Malonyl-CoA. ATP + Acetyl-CoA + HCO3- <=> ADP + Orthophosphate + Malonyl-CoA (R00742, EC 6.4.1.2). Catalysed by acetyl-CoA carboxylase, biotin carboxylase subunit: accC_1 (BTHE68_21350), accC_2 (BTHE68_71580); acetyl-CoA carboxylase carboxyl transferase subunit alpha: accA (BTHE68_16060); acetyl-CoA carboxylase carboxyl transferase subunit beta: accD (BTHE68_27760).
Acetaldehyde <=> Acetate. Acetaldehyde + NAD+ + H2O <=> Acetate + NADH + H+ (R00710, EC 1.2.1.3). Catalysed by aldehyde dehydrogenase (NAD+): BTHE68_55240.
Malonyl-CoA <=> Dodecanoyl-[acyl-carrier protein]. Malonyl-CoA + Acetyl-CoA <=> Dodecanoyl-[acyl-carrier protein] (R11671). Catalysed by 3-oxoacyl-[acyl-carrier protein] reductase: BTHE68_33300, BTHE68_51390, fabG_9 (BTHE68_57770); enoyl-[acyl-carrier protein] reductase I: fabI_1 (BTHE68_15900), fabI_2 (BTHE68_60160); [acyl-carrier-protein] S-malonyltransferase: fabD.
Phosphoenolpyruvate + Glycerone <=> Pyruvate + Glycerone phosphate (R01012, EC 2.7.1.121). Catalysed by phosphoenolpyruvate---glycerone phosphotransferase subunit DhaK: BTHE68_32980, BTHE68_61510.
Pyruvate <=> Phosphoenolpyruvate. ATP + Pyruvate <=> ADP + Phosphoenolpyruvate (R00200, EC 2.7.1.40). Catalysed by pyruvate kinase: pykA (BTHE68_04570), pyk (BTHE68_41050).
Pyruvate <=> Acetyl-CoA. Pyruvate + CoA + NAD+ <=> Acetyl-CoA + CO2 + NADH + H+ (R00209, EC 1.2.1.104). Catalysed by pyruvate dehydrogenase E1 component: BTHE68_35530; dihydrolipoyl dehydrogenase: odhL_1.
Oxaloacetate <=> Phosphoenolpyruvate. GTP + Oxaloacetate <=> GDP + Phosphoenolpyruvate + CO2 (R00431, EC 4.1.1.32). Catalysed by phosphoenolpyruvate carboxykinase (GTP): pckG (BTHE68_00140).
Oxaloacetate <=> Phosphoenolpyruvate. ITP + Oxaloacetate <=> IDP + Phosphoenolpyruvate + CO2 (R00726, EC 4.1.1.32). Catalysed by phosphoenolpyruvate carboxykinase (GTP): pckG.
4-Coumarate <=> 4-Hydroxystyrene. 4-Coumarate <=> 4-Hydroxystyrene + CO2 (R02952, EC 4.1.1.102). Catalysed by flavin prenyltransferase: ubiX_1, ubiX_2, ubiX_3.
Sinapyl alcohol <=> Syringyl lignin (R03919, EC 1.11.1.21). Catalysed by catalase-peroxidase: katG (BTHE68_62130).
L-Tyrosine <=> 3-(4-Hydroxyphenyl)pyruvate. L-Tyrosine + 2-Oxoglutarate <=> 3-(4-Hydroxyphenyl)pyruvate + L-Glutamate (R00734, EC 2.6.1.57, 2.6.1.9). Catalysed by histidinol-phosphate aminotransferase: hisC2, hisC1; aromatic-amino-acid transaminase: tyrB-2, tyrB-1, tyrB1.
Coniferyl alcohol <=> Guaiacyl lignin (R02596, EC 1.11.1.21). Catalysed by catalase-peroxidase: katG.
4-Coumaryl alcohol <=> p-Hydroxyphenyl lignin (R04007, EC 1.11.1.21). Catalysed by catalase-peroxidase: katG.
Dimethylallyl diphosphate <=> tRNA containing 6-isopentenyladenosine. Dimethylallyl diphosphate + tRNA adenine <=> Diphosphate + tRNA containing 6-isopentenyladenosine (R01122, EC 2.5.1.75). Catalysed by tRNA dimethylallyltransferase: miaA (BTHE68_04200).
Dimethylallyl diphosphate <=> 1-Hydroxy-2-methyl-2-butenyl 4-diphosphate. Dimethylallyl diphosphate + 2 Oxidized ferredoxin + H2O <=> 1-Hydroxy-2-methyl-2-butenyl 4-diphosphate + 2 Reduced ferredoxin + 2 H+ (R08210, EC 1.17.7.4). Catalysed by 4-hydroxy-3-methylbut-2-en-1-yl diphosphate reductase: ispH2, ispH1.
2-Oxoglutarate <=> Succinyl-CoA. 2-Oxoglutarate + CoA + NAD+ <=> Succinyl-CoA + CO2 + NADH + H+ (R08549, EC 1.2.1.105). Catalysed by 2-oxoglutarate dehydrogenase E1 component: sucA_1 (BTHE68_14980), sucA_2 (BTHE68_64900); dihydrolipoyl dehydrogenase: odhL_1; 2-oxoglutarate dehydrogenase E2 component (dihydrolipoamide succinyltransferase): sucB (BTHE68_14970).
L-Glutamate <=> 2-Oxoglutarate. 2 L-Glutamate + NADP+ <=> L-Glutamine + 2-Oxoglutarate + NADPH + H+ (R00114, EC 1.4.1.13). Catalysed by glutamate synthase (NADPH) large chain: glt1 (BTHE68_22800); glutamate synthase (NADPH) small chain: gltD (BTHE68_22790).
L-Glutamate <=> L-Glutamyl 5-phosphate. ATP + L-Glutamate <=> ADP + L-Glutamyl 5-phosphate (R00239, EC 2.7.2.11). Catalysed by glutamate 5-kinase: proB (BTHE68_21550).
L-Glutamate <=> N-Acetyl-L-glutamate. Acetyl-CoA + L-Glutamate <=> CoA + N-Acetyl-L-glutamate (R00259, EC 2.3.1.1). Catalysed by amino-acid N-acetyltransferase: argA (BTHE68_08860).
N-Acetyl-L-glutamate <=> N-Acetyl-L-glutamate 5-phosphate. ATP + N-Acetyl-L-glutamate <=> ADP + N-Acetyl-L-glutamate 5-phosphate (R02649, EC 2.7.2.8). Catalysed by acetylglutamate kinase: argB (BTHE68_00520).
Uroporphyrinogen I <=> Coproporphyrinogen I. Uroporphyrinogen I <=> Coproporphyrinogen I + 4 CO2 (R04972, EC 4.1.1.37). Catalysed by uroporphyrinogen decarboxylase: hemE.
Heme <=> Heme O. Heme + H2O + trans,trans-Farnesyl diphosphate <=> Heme O + Diphosphate (R07411, EC 2.5.1.141). Catalysed by heme o synthase: ctaB (BTHE68_02060).
3-Phospho-D-glycerate <=> 3-Phospho-D-glyceroyl phosphate. ATP + 3-Phospho-D-glycerate <=> ADP + 3-Phospho-D-glyceroyl phosphate (R01512, EC 2.7.2.3). Catalysed by phosphoglycerate kinase: pgk (BTHE68_04560).
L-Serine <=> Pyruvate. L-Serine <=> Pyruvate + Ammonia (R00220, EC 4.3.1.17, 4.3.1.19). Catalysed by L-serine dehydratase: sdaA (BTHE68_24900), sdaB (BTHE68_26690); threonine dehydratase: BTHE68_35380.
O-Phospho-L-serine <=> 3-Phosphonooxypyruvate. O-Phospho-L-serine + 2-Oxoglutarate <=> 3-Phosphonooxypyruvate + L-Glutamate (R04173, EC 2.6.1.52). Catalysed by phosphoserine aminotransferase: serC (BTHE68_18730).
L-Cystathionine <=> L-Homocysteine. L-Cystathionine + H2O <=> L-Homocysteine + Ammonia + Pyruvate (R01286, EC 4.4.1.13). Catalysed by cysteine-S-conjugate beta-lyase: metC_1 (BTHE68_13930), metC_2 (BTHE68_52030).
L-Homocysteine <=> L-Methionine. 5-Methyltetrahydrofolate + L-Homocysteine <=> Tetrahydrofolate + L-Methionine (R00946, EC 2.1.1.13). Catalysed by 5-methyltetrahydrofolate--homocysteine methyltransferase: metH1 (BTHE68_01380), metH2 (BTHE68_01390).
2-(2'-Methylthio)ethylmalic acid <=> 3-(2'-Methylthio)ethylmalic acid (R08620, EC 4.2.1.170). Catalysed by 3-isopropylmalate/(R)-2-methylmalate dehydratase large subunit: leuC_1, leuC_2, leuC_3, leuC1, BTHE68_58970.
L-Homocysteine <=> L-Methionine. 5-Methyltetrahydropteroyltri-L-glutamate + L-Homocysteine <=> Tetrahydropteroyltri-L-glutamate + L-Methionine (R04405, EC 2.1.1.14). Catalysed by 5-methyltetrahydropteroyltriglutamate--homocysteine methyltransferase: metE (BTHE68_54770).
D-Glycerate <=> 2-Phospho-D-glycerate. D-Glycerate + ATP <=> 2-Phospho-D-glycerate + ADP (R08572, EC 2.7.1.165). Catalysed by glycerate 2-kinase: BTHE68_12200, glxK (BTHE68_41040).
2-Phospho-D-glycerate <=> Phosphoenolpyruvate. 2-Phospho-D-glycerate <=> Phosphoenolpyruvate + H2O (R00658, EC 4.2.1.11). Catalysed by enolase 1/2/3: eno_1 (BTHE68_16370), eno_2 (BTHE68_60870).
2-Phospho-D-glycerate <=> 3-Phospho-D-glycerate (R01518, EC 5.4.2.11). Catalysed by 2,3-bisphosphoglycerate-dependent phosphoglycerate mutase: gpmA (BTHE68_01870).
Ammonia <=> L-Glutamine. L-Glutamine + H2O <=> L-Glutamate + Ammonia (R00256, EC 6.3.5.5). Catalysed by carbamoyl-phosphate synthase large subunit: carB; carbamoyl-phosphate synthase small subunit: carA.
L-Proline <=> (S)-1-Pyrroline-5-carboxylate. L-Proline + NAD+ <=> (S)-1-Pyrroline-5-carboxylate + NADH + H+ (R01248, EC 1.5.1.2). Catalysed by pyrroline-5-carboxylate reductase: proC (BTHE68_03570), proC1 (BTHE68_69720).
L-Proline <=> (S)-1-Pyrroline-5-carboxylate. L-Proline + NADP+ <=> (S)-1-Pyrroline-5-carboxylate + NADPH + H+ (R01251, EC 1.5.1.2). Catalysed by pyrroline-5-carboxylate reductase: proC, proC1.
L-Proline <=> (S)-1-Pyrroline-5-carboxylate. L-Proline + Quinone <=> (S)-1-Pyrroline-5-carboxylate + Hydroquinone (R01253, EC 1.5.5.2). Catalysed by RHH-type transcriptional regulator, proline utilization regulon repressor / proline dehydrogenase / delta 1-pyrroline-5-carboxylate dehydrogenase: putA (BTHE68_25100).
ATP + Glycerol <=> ADP + sn-Glycerol 3-phosphate (R00847, EC 2.7.1.30). Catalysed by glycerol kinase: glpK_1 (BTHE68_03990), glpK_2 (BTHE68_53950).
Links D-Glyceraldehyde and D-Glycerate. D-Glyceraldehyde + NAD+ + H2O <=> D-Glycerate + NADH + H+ (R01752, EC 1.2.1.3). Catalysed by aldehyde dehydrogenase (NAD+): BTHE68_55240.
Phosphatidate <=> CDP-diacylglycerol. CDP-diacylglycerol + H2O <=> CMP + Phosphatidate (R01797, EC 3.6.1.26). Catalysed by CDP-diacylglycerol pyrophosphatase: cdh (BTHE68_30170).
Phosphatidylethanolamine <=> Phosphatidate. Phosphatidylethanolamine + H2O <=> Ethanolamine + Phosphatidate (R02051, EC 3.1.4.4). Catalysed by phospholipase D1/2: BTHE68_37330.
Phosphatidate <=> CDP-diacylglycerol. CTP + Phosphatidate <=> Diphosphate + CDP-diacylglycerol (R01799, EC 2.7.7.41). Catalysed by phosphatidate cytidylyltransferase: cdsA (BTHE68_10680).
Phosphatidylcholine <=> Phosphatidate. Phosphatidylcholine + H2O <=> Phosphatidate + Choline (R01310, EC 3.1.4.4). Catalysed by phospholipase D1/2: BTHE68_37330.
ADP <=> ATP. ATP + NDP <=> ADP + Nucleoside triphosphate (R00331, EC 2.7.4.6). Catalysed by nucleoside-diphosphate kinase: ndk (BTHE68_14300).
L-Glutamate 5-semialdehyde <=> L-Glutamyl 5-phosphate. L-Glutamate 5-semialdehyde + Orthophosphate + NADP+ <=> L-Glutamyl 5-phosphate + NADPH + H+ (R03313, EC 1.2.1.41). Catalysed by glutamate-5-semialdehyde dehydrogenase: proA (BTHE68_20860).
N-Acetyl-L-glutamate 5-semialdehyde <=> N-Acetyl-L-glutamate 5-phosphate. N-Acetyl-L-glutamate 5-semialdehyde + Orthophosphate + NADP+ <=> N-Acetyl-L-glutamate 5-phosphate + NADPH + H+ (R03443, EC 1.2.1.38). Catalysed by N-acetyl-gamma-glutamyl-phosphate reductase: argC (BTHE68_23740).
sn-Glycerol 3-phosphate <=> Glycerone phosphate. sn-Glycerol 3-phosphate + NAD+ <=> Glycerone phosphate + NADH + H+ (R00842, EC 1.1.1.94). Catalysed by glycerol-3-phosphate dehydrogenase (NAD(P)+): gpsA (BTHE68_01910).
sn-Glycerol 3-phosphate <=> Glycerone phosphate. sn-Glycerol 3-phosphate + NADP+ <=> Glycerone phosphate + NADPH + H+ (R00844, EC 1.1.1.94). Catalysed by glycerol-3-phosphate dehydrogenase (NAD(P)+): gpsA.
sn-Glycerol 3-phosphate <=> 1-Acyl-sn-glycerol 3-phosphate. Acyl phosphate + sn-Glycerol 3-phosphate <=> 1-Acyl-sn-glycerol 3-phosphate + Orthophosphate (R12241, EC 2.3.1.275). Catalysed by acyl phosphate:glycerol-3-phosphate acyltransferase: plsY (BTHE68_20250).
D-Ribulose 5-phosphate <=> D-Xylulose 5-phosphate (R01529, EC 5.1.3.1). Catalysed by ribulose-phosphate 3-epimerase: rpe (BTHE68_22020).
2-Polyprenyl-6-methoxy-1,4-benzoquinone <=> 2-Polyprenyl-3-methyl-6-methoxy-1,4-benzoquinone. 2-Polyprenyl-6-methoxy-1,4-benzoquinone + S-Adenosyl-L-methionine <=> 2-Polyprenyl-3-methyl-6-methoxy-1,4-benzoquinone + S-Adenosyl-L-homocysteine (R08774). Catalysed by demethylmenaquinone methyltransferase / 2-methoxy-6-polyprenyl-1,4-benzoquinol methylase: ubiE_1, menG.
D-Fructose 1,6-bisphosphate <=> Glycerone phosphate + D-Glyceraldehyde 3-phosphate (R01068, EC 4.1.2.13). Catalysed by fructose-bisphosphate aldolase, class II: cbbA (BTHE68_04580), fba (BTHE68_38550).
D-Glyceraldehyde 3-phosphate <=> Glycerone phosphate (R01015, EC 5.3.1.1). Catalysed by triosephosphate isomerase (TIM): tpiA (BTHE68_15780).
D-Glyceraldehyde 3-phosphate <=> 3-Phospho-D-glyceroyl phosphate. D-Glyceraldehyde 3-phosphate + Orthophosphate + NAD+ <=> 3-Phospho-D-glyceroyl phosphate + NADH + H+ (R01061, EC 1.2.1.12). Catalysed by glyceraldehyde 3-phosphate dehydrogenase (phosphorylating): gap (BTHE68_21000).
D-Glyceraldehyde 3-phosphate + D-Fructose 6-phosphate <=> D-Erythrose 4-phosphate + D-Xylulose 5-phosphate. D-Fructose 6-phosphate + D-Glyceraldehyde 3-phosphate <=> D-Erythrose 4-phosphate + D-Xylulose 5-phosphate (R01067, EC 2.2.1.1). Catalysed by transketolase: tkt (BTHE68_11550), BTHE68_48110, BTHE68_68830.
D-Glyceraldehyde 3-phosphate + Sedoheptulose 7-phosphate <=> D-Xylulose 5-phosphate + D-Ribose 5-phosphate. Sedoheptulose 7-phosphate + D-Glyceraldehyde 3-phosphate <=> D-Ribose 5-phosphate + D-Xylulose 5-phosphate (R01641, EC 2.2.1.1). Catalysed by transketolase: tkt, BTHE68_48110, BTHE68_68830.
D-Ribose 5-phosphate <=> 5-Phospho-alpha-D-ribose 1-diphosphate. ATP + D-Ribose 5-phosphate <=> AMP + 5-Phospho-alpha-D-ribose 1-diphosphate (R01049, EC 2.7.6.1). Catalysed by ribose-phosphate pyrophosphokinase: prs (BTHE68_02300).
D-Ribose 5-phosphate <=> D-Ribulose 5-phosphate (R01056, EC 5.3.1.6). Catalysed by ribose 5-phosphate isomerase A: rpiA (BTHE68_14780).
D-Glyceraldehyde 3-phosphate + Sedoheptulose 7-phosphate <=> D-Erythrose 4-phosphate + D-Fructose 6-phosphate. Sedoheptulose 7-phosphate + D-Glyceraldehyde 3-phosphate <=> D-Erythrose 4-phosphate + D-Fructose 6-phosphate (R08575, EC 2.2.1.2). Catalysed by transaldolase: tal (BTHE68_08020).
D-Fructose 6-phosphate <=> D-Fructose 1,6-bisphosphate. D-Fructose 1,6-bisphosphate + H2O <=> D-Fructose 6-phosphate + Orthophosphate (R00762, EC 3.1.3.11). Catalysed by fructose-1,6-bisphosphatase I / sedoheptulose-1,7-bisphosphatase: fbp_3 (BTHE68_38580); fructose-1,6-bisphosphatase I: fbp_1 (BTHE68_06750).
2-Oxoadipate <=> Glutaryl-CoA. 2-Oxoadipate + CoA + NAD+ <=> Glutaryl-CoA + CO2 + NADH + H+ (R01933, EC 1.2.1.-). Catalysed by dihydrolipoyl dehydrogenase: odhL_1; 2-oxoglutarate dehydrogenase E2 component (dihydrolipoamide succinyltransferase): sucB.
Glutaryl-CoA <=> Crotonoyl-CoA. Glutaryl-CoA + Electron-transferring flavoprotein <=> Crotonoyl-CoA + Reduced electron-transferring flavoprotein + CO2 (R02488, EC 1.3.8.6). Catalysed by glutaryl-CoA dehydrogenase: BTHE68_20480.
Indole <=> L-Tryptophan. L-Serine + Indole <=> L-Tryptophan + H2O (R00674, EC 4.2.1.20). Catalysed by tryptophan synthase alpha chain: trpA.
Shikimate <=> 3-Dehydroshikimate. Shikimate + PQQ <=> 3-Dehydroshikimate + PQQH2 (R02415, EC 1.1.5.8). Catalysed by quinate dehydrogenase (quinone): quiA (BTHE68_51910).
Isocitrate <=> Oxalosuccinate. Isocitrate + NADP+ <=> Oxalosuccinate + NADPH + H+ (R01899, EC 1.1.1.42). Catalysed by isocitrate dehydrogenase: icd (BTHE68_05370), icd2 (BTHE68_39050).
Oxalosuccinate <=> 2-Oxoglutarate. Oxalosuccinate <=> 2-Oxoglutarate + CO2 (R00268, EC 1.1.1.42). Catalysed by isocitrate dehydrogenase: icd, icd2.
(S)-Malate <=> Fumarate. (S)-Malate <=> Fumarate + H2O (R01082, EC 4.2.1.2). Catalysed by fumarate hydratase, class II: fumC (BTHE68_18250).
D-Glucose 1-phosphate <=> alpha-D-Glucose 6-phosphate (R00959, EC 5.4.2.2). Catalysed by phosphomannomutase / phosphoglucomutase: BTHE68_19230.
alpha-D-Glucose 6-phosphate <=> beta-D-Glucose 6-phosphate (R02739, EC 5.3.1.9). Catalysed by glucose-6-phosphate isomerase: pgi (BTHE68_12300).
beta-D-Glucose 6-phosphate <=> D-Glucono-1,5-lactone 6-phosphate. beta-D-Glucose 6-phosphate + NADP+ <=> D-Glucono-1,5-lactone 6-phosphate + NADPH + H+ (R02736, EC 1.1.1.363, 1.1.1.49). Catalysed by glucose-6-phosphate 1-dehydrogenase: zwf_1 (BTHE68_07250), zwf_2 (BTHE68_31820), zwf_3 (BTHE68_41370).
D-Glucono-1,5-lactone 6-phosphate <=> 6-Phospho-D-gluconate. D-Glucono-1,5-lactone 6-phosphate + H2O <=> 6-Phospho-D-gluconate (R02035, EC 3.1.1.31). Catalysed by 6-phosphogluconolactonase: pgl (BTHE68_07260).
6-Phospho-D-gluconate <=> D-Ribulose 5-phosphate. 6-Phospho-D-gluconate + NADP+ <=> D-Ribulose 5-phosphate + CO2 + NADPH + H+ (R01528, EC 1.1.1.44). Catalysed by 6-phosphogluconate dehydrogenase: gnd_1 (BTHE68_11560), gnd_2 (BTHE68_27250).
6-Phospho-D-gluconate <=> D-Ribulose 5-phosphate. 6-Phospho-D-gluconate + NAD+ <=> D-Ribulose 5-phosphate + CO2 + NADH + H+ (R10221, EC 1.1.1.343). Catalysed by 6-phosphogluconate dehydrogenase: gnd_1, gnd_2.
beta-D-Glucose 6-phosphate <=> D-Glucono-1,5-lactone 6-phosphate. beta-D-Glucose 6-phosphate + NAD+ <=> D-Glucono-1,5-lactone 6-phosphate + NADH + H+ (R10907, EC 1.1.1.363). Catalysed by glucose-6-phosphate 1-dehydrogenase: zwf_1, zwf_2, zwf_3.
alpha-D-Glucose 6-phosphate <=> beta-D-Fructose 6-phosphate (R02740, EC 5.3.1.9). Catalysed by glucose-6-phosphate isomerase: pgi.
alpha-D-Glucose 6-phosphate <=> D-Fructose 6-phosphate (R13199, EC 5.3.1.9). Catalysed by glucose-6-phosphate isomerase: pgi.
D-Glucose 1-phosphate <=> D-Glucose 6-phosphate (R08639, EC 5.4.2.2). Catalysed by phosphomannomutase / phosphoglucomutase: BTHE68_19230.
D-Glucose 6-phosphate <=> D-Glucose. ATP + D-Glucose <=> ADP + D-Glucose 6-phosphate (R00299, EC 2.7.1.2). Catalysed by glucokinase: glk (BTHE68_07270).
D-Glucono-1,5-lactone <=> D-Gluconic acid. D-Glucono-1,5-lactone + H2O <=> D-Gluconic acid (R01519, EC 3.1.1.17). Catalysed by gluconolactonase: BTHE68_36470.
D-Gluconic acid <=> 6-Phospho-D-gluconate. ATP + D-Gluconic acid <=> ADP + 6-Phospho-D-gluconate (R01737, EC 2.7.1.12). Catalysed by gluconokinase: gntK (BTHE68_20780).
D-Glucose 6-phosphate <=> D-Fructose 6-phosphate (R00771, EC 5.3.1.9). Catalysed by glucose-6-phosphate isomerase: pgi.
1D-myo-Inositol 3-phosphate <=> myo-Inositol. 1D-myo-Inositol 3-phosphate + H2O <=> myo-Inositol + Orthophosphate (R01187, EC 3.1.3.25). Catalysed by myo-inositol-1(or 4)-monophosphatase: suhB (BTHE68_16150).
myo-Inositol <=> 2,4,6/3,5-Pentahydroxycyclohexanone. myo-Inositol + NAD+ <=> 2,4,6/3,5-Pentahydroxycyclohexanone + NADH + H+ (R01183, EC 1.1.1.18). Catalysed by myo-inositol 2-dehydrogenase / D-chiro-inositol 1-dehydrogenase: BTHE68_16910, BTHE68_62820.
Starch <=> D-Glucose 1-phosphate. Starch + Orthophosphate <=> Amylose + D-Glucose 1-phosphate (R02111, EC 2.4.1.1). Catalysed by glycogen phosphorylase: glgP (BTHE68_29390); 4-alpha-glucanotransferase: BTHE68_27970.
Starch <=> Maltose + Dextrin. Starch <=> Dextrin + Maltose (R02112, EC 3.2.1.1). Catalysed by maltose alpha-D-glucosyltransferase / alpha-amylase: BTHE68_28010.
Maltodextrin <=> Maltose. Maltodextrin + H2O <=> Maltose (R11262, EC 3.2.1.1). Catalysed by maltose alpha-D-glucosyltransferase / alpha-amylase: BTHE68_28010.
alpha,alpha-Trehalose <=> D-Glucose. alpha,alpha-Trehalose + H2O <=> 2 D-Glucose (R00010, EC 3.2.1.28). Catalysed by alpha,alpha-trehalase: treA (BTHE68_69020).
L-Homoserine <=> O-Succinyl-L-homoserine. Succinyl-CoA + L-Homoserine <=> CoA + O-Succinyl-L-homoserine (R01777, EC 2.3.1.46). Catalysed by homoserine O-acetyltransferase/O-succinyltransferase: metX (BTHE68_00480).
Succinate <=> Succinyl-CoA. ATP + Succinate + CoA <=> ADP + Orthophosphate + Succinyl-CoA (R00405, EC 6.2.1.5). Catalysed by succinyl-CoA synthetase beta subunit: sucC_1 (BTHE68_04410), sucC_2 (BTHE68_28560).
Succinate <=> Fumarate. Quinone + Succinate <=> Hydroquinone + Fumarate (R02164, EC 1.3.5.1). Catalysed by succinate dehydrogenase flavoprotein subunit: sdhA_1 (BTHE68_27600), sdhA_2 (BTHE68_54910); succinate dehydrogenase iron-sulfur subunit: sdhB_1 (BTHE68_27610), sdhB_2 (BTHE68_54920); succinate dehydrogenase cytochrome b subunit: sdhC_1 (BTHE68_27580), sdhC_2 (BTHE68_54890); succinate dehydrogenase membrane anchor subunit: sdhD_1 (BTHE68_27590), sdhD_2 (BTHE68_54900).
L-Threonine <=> 2-Oxobutanoate. L-Threonine <=> 2-Oxobutanoate + Ammonia (R00996, EC 4.3.1.19). Catalysed by threonine dehydratase: BTHE68_35380.
Fe-coproporphyrin III <=> Coproporphyrin III. Fe-coproporphyrin III + 2 H+ <=> Coproporphyrin III + Fe2+ (R11329, EC 4.99.1.9). Catalysed by protoporphyrin/coproporphyrin ferrochelatase: hemH.
Aminofructose 6-phosphate <=> Iminoerythrose 4-phosphate. Aminofructose 6-phosphate + D-Ribose 5-phosphate <=> Iminoerythrose 4-phosphate + Sedoheptulose 7-phosphate (R06590, EC 2.2.1.1). Catalysed by transketolase: tkt, BTHE68_48110, BTHE68_68830.
AMP <=> ADP. ATP + AMP <=> 2 ADP (R00127, EC 2.7.4.3). Catalysed by adenylate kinase: adk (BTHE68_20150).
IMP <=> 1-(5'-Phosphoribosyl)-5-formamido-4-imidazolecarboxamide. IMP + H2O <=> 1-(5'-Phosphoribosyl)-5-formamido-4-imidazolecarboxamide (R01127, EC 3.5.4.10). Catalysed by phosphoribosylaminoimidazolecarboxamide formyltransferase / IMP cyclohydrolase: purH (BTHE68_03240).
IMP <=> Xanthosine 5'-phosphate. IMP + NAD+ + H2O <=> Xanthosine 5'-phosphate + NADH + H+ (R01130, EC 1.1.1.205). Catalysed by IMP dehydrogenase: guaB (BTHE68_10870).
Xanthosine 5'-phosphate <=> Xanthosine. Xanthosine 5'-phosphate + H2O <=> Xanthosine + Orthophosphate (R02719, EC 3.1.3.5). Catalysed by 5'/3'-nucleotidase: surE_1 (BTHE68_14370), surE_2 (BTHE68_14920).
L-Asparagine <=> L-Aspartate. L-Asparagine + H2O <=> L-Aspartate + Ammonia (R00485, EC 3.5.1.1). Catalysed by L-asparaginase / beta-aspartyl-peptidase: BTHE68_29950.
Sulfate <=> Adenylyl sulfate. ATP + Sulfate <=> Diphosphate + Adenylyl sulfate (R00529, EC 2.7.7.4). Catalysed by sulfate adenylyltransferase subunit 1: cysN (BTHE68_05800); sulfate adenylyltransferase subunit 2: cysD-1 (BTHE68_05790).
5-Phosphoribosylamine <=> 5-Phospho-alpha-D-ribose 1-diphosphate. 5-Phosphoribosylamine + Diphosphate + L-Glutamate <=> L-Glutamine + 5-Phospho-alpha-D-ribose 1-diphosphate + H2O (R01072, EC 2.4.2.14). Catalysed by amidophosphoribosyltransferase: purF (BTHE68_27800).
Butanoyl-CoA <=> Crotonoyl-CoA. Butanoyl-CoA + FAD <=> FADH2 + Crotonoyl-CoA (R01175, EC 1.3.8.7). Catalysed by acyl-CoA dehydrogenase: BTHE68_58820.
Phenyllactate <=> Phenylpyruvate. Phenyllactate + NAD+ <=> Phenylpyruvate + NADH + H+ (R01370, EC 1.1.1.237). Catalysed by hydroxycarboxylate dehydrogenase B: ybiC (BTHE68_32630).
Phenyllactate <=> Phenylpyruvate. Phenyllactate + NADP+ <=> Phenylpyruvate + NADPH + H+ (R01371, EC 1.1.1.237). Catalysed by hydroxycarboxylate dehydrogenase B: ybiC.
alpha-D-Glucose <=> beta-D-Glucose (R01602, EC 5.1.3.3). Catalysed by aldose 1-epimerase: BTHE68_32520.
beta-D-Glucose <=> beta-D-Glucose 6-phosphate. ATP + beta-D-Glucose <=> ADP + beta-D-Glucose 6-phosphate (R01600, EC 2.7.1.2). Catalysed by glucokinase: glk.
beta-D-Glucose <=> beta-D-Glucose 6-phosphate. Polyphosphate + beta-D-Glucose <=> Polyphosphate + beta-D-Glucose 6-phosphate (R02187, EC 2.7.1.63). Catalysed by polyphosphate glucokinase: BTHE68_31830.
Apo-[acyl-carrier protein] <=> Acyl-carrier protein. CoA + Apo-[acyl-carrier protein] <=> Adenosine 3',5'-bisphosphate + Acyl-carrier protein (R01625, EC 2.7.8.7). Catalysed by holo-[acyl-carrier protein] synthase: acpS (BTHE68_17710).
alpha-D-Glucose <=> alpha-D-Glucose 6-phosphate. ATP + alpha-D-Glucose <=> ADP + alpha-D-Glucose 6-phosphate (R01786, EC 2.7.1.2). Catalysed by glucokinase: glk.
alpha-D-Glucose <=> alpha-D-Glucose 6-phosphate. Polyphosphate + alpha-D-Glucose <=> Polyphosphate + alpha-D-Glucose 6-phosphate (R02189, EC 2.7.1.63). Catalysed by polyphosphate glucokinase: BTHE68_31830.
N-Acetylornithine <=> N-Acetyl-L-glutamate 5-semialdehyde. N-Acetylornithine + 2-Oxoglutarate <=> N-Acetyl-L-glutamate 5-semialdehyde + L-Glutamate (R02283, EC 2.6.1.11). Catalysed by acetylornithine/N-succinyldiaminopimelate aminotransferase: argD (BTHE68_05650).
(S)-2-Methylbutanoyl-CoA <=> 2-Methylbut-2-enoyl-CoA. (S)-2-Methylbutanoyl-CoA + Acceptor <=> 2-Methylbut-2-enoyl-CoA + Reduced acceptor (R03172, EC 1.3.8.7). Catalysed by acyl-CoA dehydrogenase: BTHE68_58820.
(R)-3-(4-Hydroxyphenyl)lactate <=> 3-(4-Hydroxyphenyl)pyruvate. (R)-3-(4-Hydroxyphenyl)lactate + NAD+ <=> 3-(4-Hydroxyphenyl)pyruvate + NADH + H+ (R03337, EC 1.1.1.237). Catalysed by hydroxycarboxylate dehydrogenase B: ybiC.
(R)-3-(4-Hydroxyphenyl)lactate <=> 3-(4-Hydroxyphenyl)pyruvate. (R)-3-(4-Hydroxyphenyl)lactate + NADP+ <=> 3-(4-Hydroxyphenyl)pyruvate + NADPH + H+ (R03339, EC 1.1.1.237). Catalysed by hydroxycarboxylate dehydrogenase B: ybiC.
5-Phosphoribosylamine <=> 5'-Phosphoribosylglycinamide. ATP + 5-Phosphoribosylamine + Glycine <=> ADP + Orthophosphate + 5'-Phosphoribosylglycinamide (R04144, EC 6.3.4.13). Catalysed by phosphoribosylamine---glycine ligase: purD (BTHE68_08410).
5'-Phosphoribosylglycinamide <=> 5'-Phosphoribosyl-N-formylglycinamide. 10-Formyltetrahydrofolate + 5'-Phosphoribosylglycinamide <=> Tetrahydrofolate + 5'-Phosphoribosyl-N-formylglycinamide (R04325, EC 2.1.2.2). Catalysed by phosphoribosylglycinamide formyltransferase 1: purN (BTHE68_05470).
5'-Phosphoribosyl-N-formylglycinamide <=> 2-(Formamido)-N1-(5'-phosphoribosyl)acetamidine. ATP + 5'-Phosphoribosyl-N-formylglycinamide + L-Glutamine + H2O <=> ADP + Orthophosphate + 2-(Formamido)-N1-(5'-phosphoribosyl)acetamidine + L-Glutamate (R04463, EC 6.3.5.3). Catalysed by phosphoribosylformylglycinamidine synthase: purL (BTHE68_12330).
2-(Formamido)-N1-(5'-phosphoribosyl)acetamidine <=> Aminoimidazole ribotide. ATP + 2-(Formamido)-N1-(5'-phosphoribosyl)acetamidine <=> ADP + Orthophosphate + Aminoimidazole ribotide (R04208, EC 6.3.3.1). Catalysed by phosphoribosylformylglycinamidine cyclo-ligase: purM (BTHE68_04180).
Aminoimidazole ribotide <=> 5-Carboxyamino-1-(5-phospho-D-ribosyl)imidazole. ATP + Aminoimidazole ribotide + HCO3- <=> ADP + Orthophosphate + 5-Carboxyamino-1-(5-phospho-D-ribosyl)imidazole (R07404, EC 6.3.4.18). Catalysed by 5-(carboxyamino)imidazole ribonucleotide synthase: purK (BTHE68_04610).
5-Carboxyamino-1-(5-phospho-D-ribosyl)imidazole <=> 1-(5-Phospho-D-ribosyl)-5-amino-4-imidazolecarboxylate (R07405, EC 5.4.99.18). Catalysed by 5-(carboxyamino)imidazole ribonucleotide mutase: purE (BTHE68_04600).
1-(5-Phospho-D-ribosyl)-5-amino-4-imidazolecarboxylate <=> 1-(5'-Phosphoribosyl)-5-amino-4-(N-succinocarboxamide)-imidazole. ATP + 1-(5-Phospho-D-ribosyl)-5-amino-4-imidazolecarboxylate + L-Aspartate <=> ADP + Orthophosphate + 1-(5'-Phosphoribosyl)-5-amino-4-(N-succinocarboxamide)-imidazole (R04591, EC 6.3.2.6). Catalysed by phosphoribosylaminoimidazole-succinocarboxamide synthase: purC (BTHE68_04590).
1-(5'-Phosphoribosyl)-5-amino-4-(N-succinocarboxamide)-imidazole <=> 1-(5'-Phosphoribosyl)-5-amino-4-imidazolecarboxamide. 1-(5'-Phosphoribosyl)-5-amino-4-(N-succinocarboxamide)-imidazole <=> Fumarate + 1-(5'-Phosphoribosyl)-5-amino-4-imidazolecarboxamide (R04559, EC 4.3.2.2). Catalysed by adenylosuccinate lyase: purB (BTHE68_20770).
1-(5'-Phosphoribosyl)-5-amino-4-imidazolecarboxamide <=> 1-(5'-Phosphoribosyl)-5-formamido-4-imidazolecarboxamide. 10-Formyltetrahydrofolate + 1-(5'-Phosphoribosyl)-5-amino-4-imidazolecarboxamide <=> Tetrahydrofolate + 1-(5'-Phosphoribosyl)-5-formamido-4-imidazolecarboxamide (R04560, EC 2.1.2.3). Catalysed by phosphoribosylaminoimidazolecarboxamide formyltransferase / IMP cyclohydrolase: purH.
2-Octaprenyl-6-methoxy-1,4-benzoquinone <=> 2-Octaprenyl-3-methyl-6-methoxy-1,4-benzoquinone. 2-Octaprenyl-6-methoxy-1,4-benzoquinone + S-Adenosyl-L-methionine <=> 2-Octaprenyl-3-methyl-6-methoxy-1,4-benzoquinone + S-Adenosyl-L-homocysteine (R04990). Catalysed by demethylmenaquinone methyltransferase / 2-methoxy-6-polyprenyl-1,4-benzoquinol methylase: ubiE_1, menG.
2-Octaprenyl-3-methyl-5-hydroxy-6-methoxy-1,4-benzoquinone <=> Ubiquinone-8. 2-Octaprenyl-3-methyl-5-hydroxy-6-methoxy-1,4-benzoquinone + S-Adenosyl-L-methionine <=> Ubiquinone-8 + S-Adenosyl-L-homocysteine (R05614, EC 2.1.1.64). Catalysed by 2-polyprenyl-6-hydroxyphenyl methylase / 3-demethylubiquinone-9 3-methyltransferase: ubiG.
Diplopterol <=> Squalene. Squalene + H2O <=> Diplopterol (R07323, EC 4.2.1.129). Catalysed by squalene-hopene/tetraprenyl-beta-curcumene cyclase: shc (BTHE68_39720).
UDP-glucose <=> D-Glucose 1-phosphate. UTP + D-Glucose 1-phosphate <=> Diphosphate + UDP-glucose (R00289, EC 2.7.7.9). Catalysed by UTP--glucose-1-phosphate uridylyltransferase: galU-1 (BTHE68_16870).
Sucrose <=> D-Fructose. Sucrose + H2O <=> D-Fructose + D-Glucose (R00801, EC 3.2.1.20). Catalysed by alpha-glucosidase: BTHE68_53980.
alpha,alpha'-Trehalose 6-phosphate <=> alpha,alpha-Trehalose. alpha,alpha'-Trehalose 6-phosphate + H2O <=> alpha,alpha-Trehalose + Orthophosphate (R02778, EC 3.1.3.12). Catalysed by trehalose 6-phosphate phosphatase: otsB (BTHE68_17600).
Enzyme N6-(dihydrolipoyl)lysine + NAD+ <=> Enzyme N6-(lipoyl)lysine + NADH + H+ (R07618, EC 1.8.1.4). Catalysed by dihydrolipoyl dehydrogenase: odhL_1.

Other genes on the map:
plsX (BTHE68_17890): phosphate acyltransferase [K03621; EC 2.3.1.274]

Modules complete in this genome:
Valine/isoleucine biosynthesis, pyruvate => valine / 2-oxobutanoate => isoleucine (M00019)
Shikimate pathway, phosphoenolpyruvate + erythrose-4P => chorismate (M00022)
Tryptophan biosynthesis, chorismate => tryptophan (M00023)
Phenylalanine biosynthesis, chorismate => phenylpyruvate => phenylalanine (M00024)
Histidine biosynthesis, PRPP => histidine (M00026)
Glyoxylate cycle (M00012)
Ubiquinone biosynthesis, prokaryotes, chorismate (+ polyprenyl-PP) => ubiquinol (M00117)
Pantothenate biosynthesis, valine/L-aspartate => pantothenate (M00119)
Threonine biosynthesis, aspartate => homoserine => threonine (M00018)
Heme biosynthesis, plants and bacteria, glutamate => heme (M00121)
Trehalose biosynthesis, D-glucose-1P => trehalose (M00565)
Leucine biosynthesis, 2-oxoisovalerate => 2-oxoisocaproate (M00432)
dTDP-L-Rha biosynthesis, Glc-1P => dTDP-L-Rha (M00793)
